A KEGG organism pathway
Organism: Pseudomonas aeruginosa UCBPP-PA14 (Prokaryotes > Bacteria > other Gammaproteobacteria > Pseudomonas)
Projected from a reference pathway through KEGG orthologs, so not all of it need apply to this organism.

Reactions:
1D-myo-Inositol 3-phosphate => myo-Inositol. 1D-myo-Inositol 3-phosphate + H2O <=> myo-Inositol + Orthophosphate (R01187, EC 3.1.3.25). Catalysed by myo-inositol-1(or 4)-monophosphatase: suhB (PA14_14680).
1-Phosphatidyl-D-myo-inositol => Inositol 1-phosphate. 1-Phosphatidyl-D-myo-inositol + H2O <=> Inositol 1-phosphate + 1,2-Diacyl-sn-glycerol (R03332, EC 3.1.4.3). Catalysed by phospholipase C: plcN (PA14_21110), plcH (PA14_53360).
Inositol 1-phosphate => myo-Inositol. Inositol 1-phosphate + H2O <=> myo-Inositol + Orthophosphate (R01185, EC 3.1.3.25). Catalysed by myo-inositol-1(or 4)-monophosphatase: suhB.
3-Oxopropanoate => Acetyl-CoA. 3-Oxopropanoate + CoA + NAD+ <=> Acetyl-CoA + CO2 + NADH + H+ (R00705, EC 1.2.1.18, 1.2.1.27). Catalysed by malonate-semialdehyde dehydrogenase (acetylating) / methylmalonate-semialdehyde dehydrogenase: mmsA (PA14_01600), PA14_54620, mmsA (PA14_18120).
3-Oxopropanoate => Acetyl-CoA. 3-Oxopropanoate + CoA + NADP+ <=> Acetyl-CoA + CO2 + NADPH + H+ (R00706, EC 1.2.1.18). Catalysed by malonate-semialdehyde dehydrogenase (acetylating) / methylmalonate-semialdehyde dehydrogenase: mmsA, PA14_54620.
Glycerone phosphate => D-Glyceraldehyde 3-phosphate. D-Glyceraldehyde 3-phosphate <=> Glycerone phosphate (R01015, EC 5.3.1.1). Catalysed by triosephosphate isomerase (TIM): tpiA (PA14_62830).
myo-Inositol 4-phosphate => myo-Inositol. myo-Inositol 4-phosphate + H2O <=> myo-Inositol + Orthophosphate (R01186, EC 3.1.3.25). Catalysed by myo-inositol-1(or 4)-monophosphatase: suhB.

This pathway is Inositol phosphate metabolism - Pseudomonas aeruginosa UCBPP-PA14.
KEGG pathway pau00562
Class: Metabolism > Carbohydrate metabolism
